A KEGG organism pathway
Organism: Azoarcus sp. CIB (Prokaryotes > Bacteria > Betaproteobacteria > Azoarcus)
Derived from the reference map by orthology, which does not show that the pathway is active here.

Reactions
L-Glutamate => L-Glutamyl 5-phosphate. ATP + L-Glutamate <=> ADP + L-Glutamyl 5-phosphate (R00239, EC 2.7.2.11). Catalysed by glutamate 5-kinase: AzCIB_3342.
L-Glutamyl 5-phosphate => L-Glutamate 5-semialdehyde. L-Glutamate 5-semialdehyde + Orthophosphate + NADP+ <=> L-Glutamyl 5-phosphate + NADPH + H+ (R03313, EC 1.2.1.41). Catalysed by glutamate-5-semialdehyde dehydrogenase: AzCIB_3218.

The pathway described above: Carbapenem biosynthesis - Azoarcus sp. CIB
KEGG pathway azi00332
Class: Metabolism > Biosynthesis of other secondary metabolites

Carbapenems are broad-spectrum beta-lactam antibiotics, which are often considered as the antibiotics of last resort. A naturally occurring carbapenem, thienamycin, was first discovered in Streptomyces cattleya. This diagram shows how a simple carbapenem, carbapenem-3-carboxylate, is synthesized from malonyl-CoA and pyrroline-5-carboxylate. For structurally complex carbapenems, such as thienamycin, olivanic acid, epi-thienamycin and carbapenems of the OA-6129 group, uncertainty remains about the mechanism and timing for the inversion of the C-5 carbapenam bridgehead, the desaturation of the C-2/C-3 bond and the attachment of the C-2 and C-6 side chains.
